Energy Metabolism in an organism or community that the file does not name
Subsystem of NT5013 (franciscozorrilla/melanie_screen_GEMs), a genome-scale metabolic model of an organism or community that the file does not name. It holds 6 reactions and 3 genes.
The model file names no subsystems; reactions are grouped by the subsystem or pathway that their identifiers have in BiGG, VMH, KEGG or MetaCyc, so a group may be only a fragment of its pathway.

- FADH2 + Menaquinone 8 -> FAD + Menaquinol 8 in the cytosol. Menaquinone:FAD oxidoreductase, encoded by NZ_CABKNR010000016_1_184.
- 2 Flavodoxin reduced + H+ + NADH + 2 NADP+ <-> 2 Flavodoxin semi oxidized + NAD+ + 2 NADPH in the cytosol. Flavodoxin : nadp reductase, no gene assigned.
- 2 H+ [cytosol] + H2 [cytosol] + Menaquinone 8 [cytosol] -> Menaquinol 8 [cytosol] + 2 H+ [extracellular space]. Hydrogenase (menaquinone8: 2 protons), encoded by NZ_CABKNR010000014_1_22.
- FADH2 + 2 NAD+ + Ferredoxin (reduced form 4:2) <-> FAD + 2 NADH + Ferredoxin (oxidized form 4:2) in the cytosol. NAD:FAD oxidoreductase, encoded by NZ_CABKNR010000016_1_184.
- NADH + 2 Rubredoxin oxidized -> H+ + NAD+ + 2 Rubredoxin reduced in the cytosol. Rubredoxin oxidoreductase, no gene assigned.
- 4 H+ + O2 + 4 Rubredoxin reduced -> 2 H2O + 4 Rubredoxin oxidized in the cytosol. Rubredoxin oxygen reductase, encoded by NZ_CABKNR010000009_1_32.